photoautotrophy (WiFuchs/cvmax): Transport, chloroplast
Organism: an organism or community that the file does not name
107 reactions and 35 genes.
The model file names no subsystems; reactions are grouped by the subsystem or pathway that their identifiers have in BiGG, VMH, KEGG or MetaCyc, so a group may be only a fragment of its pathway.

1. 1-Aminocyclopropane-1-carboxylate transport, chloroplast (1ACPCth)
   1-Aminocyclopropane-1-carboxylate [cytoplasm] <-> 1-Aminocyclopropane-1-carboxylate [chloroplast]

2. 2,3-Dihydroxy-3-methylbutanoate transport, chloroplast (23DHMBth)
   (R)-2,3-Dihydroxy-3-methylbutanoate [cytoplasm] <-> (R)-2,3-Dihydroxy-3-methylbutanoate [chloroplast]

3. 2,3-Dihydroxy-3-methylpentanoate transport, chloroplast (23DHMPth)
   (R)-2,3-Dihydroxy-3-methylpentanoate [cytoplasm] <-> (R)-2,3-Dihydroxy-3-methylpentanoate [chloroplast]

4. 2-Phosphoglycolate transport via passive diffusion, chloroplast (2PGLYCth)
   2-Phosphoglycolate [chloroplast] <-> 2-Phosphoglycolate [cytoplasm]

5. glycerate transport, chloroplast (2PGth)
   D-Glycerate 2-phosphate [cytoplasm] <-> D-Glycerate 2-phosphate [chloroplast]

6. 3-Carboxy-3-hydroxy-4-methylpentanoate transport, chloroplast (3C3HMPth)
   3-Carboxy-3-hydroxy-4-methylpentanoate [cytoplasm] <-> 3-Carboxy-3-hydroxy-4-methylpentanoate [chloroplast]

7. 3-Methyl-2-oxobutanoate transport, chloroplast (3MOBth)
   3-Methyl-2-oxobutanoate [cytoplasm] <-> 3-Methyl-2-oxobutanoate [chloroplast]

8. 4-aminobutanoate transport via diffusion, chloroplast (4ABUTth)
   4-Aminobutanoate [cytoplasm] <-> 4-Aminobutanoate [chloroplast]

9. Gamma-aminobutyric acid permease, chloroplast (4ABUTthi)
   4-Aminobutanoate [cytoplasm] + H+ [cytoplasm] -> 4-Aminobutanoate [chloroplast] + H+ [chloroplast]

10. 5-Methylthioadenosine transport via diffusion, chloroplast (5MTAth)
   5-Methylthioadenosine [cytoplasm] <-> 5-Methylthioadenosine [chloroplast]

11. 6-phospho-D-glucono-1,5-lactone transport via diffusion, chloroplast (6PGLthr)
   6-phospho-D-glucono-1,5-lactone [cytoplasm] <-> 6-phospho-D-glucono-1,5-lactone [chloroplast]

12. Acetyl-CoA:CoA antiporter, chloroplast (ACCOAth)
   Acetyl-CoA [cytoplasm] + CoA [chloroplast] <-> Acetyl-CoA [chloroplast] + CoA [cytoplasm]
   Genes: maker_Scaffold_645-augustus-gene-0.44

13. efflux pump for O-acetylserine, chloroplast (ACSERthi)
   O-Acetyl-L-serine [chloroplast] -> O-Acetyl-L-serine [cytoplasm]
   Genes: maker_Scaffold_1412-snap-gene-0.71

14. acetate transport, chloroplast (ACth)
   Acetate [cytoplasm] <-> Acetate [chloroplast]

15. AIR transport, chloroplast (AIRth)
   5-amino-1-(5-phospho-D-ribosyl)imidazole [cytoplasm] <-> 5-amino-1-(5-phospho-D-ribosyl)imidazole [chloroplast] + H+ [chloroplast]

16. beta-alanine transport, chloroplast (ALABth)
   beta-Alanine [cytoplasm] <-> beta-Alanine [chloroplast]

17. S-Adenosylmethioninamine transport via diffusion, chloroplast (AMETAMth)
   S-Adenosylmethioninamine [cytoplasm] <-> S-Adenosylmethioninamine [chloroplast]

18. S-Adenosyl-L-methionine reversible transport, chloroplast (AMETt2h)
   S-Adenosyl-L-homocysteine [cytoplasm] + S-Adenosyl-L-methionine [chloroplast] <-> S-Adenosyl-L-homocysteine [chloroplast] + S-Adenosyl-L-methionine [cytoplasm]
   Genes: maker_Scaffold_1611-augustus-gene-0.43

19. AMP transport, chloroplast (AMPth)
   AMP [cytoplasm] <-> AMP [chloroplast]

20. Aspartate:Na+ symporter, chloroplast (ASPNA1th)
   L-Aspartate [cytoplasm] + Sodium [cytoplasm] <-> L-Aspartate [chloroplast] + Sodium [chloroplast]

21. Amino acid transporter (asp-L), chloroplast (ASPth)
   L-Aspartate [cytoplasm] + H+ [cytoplasm] <-> L-Aspartate [chloroplast] + H+ [chloroplast]
   Genes: maker_Scaffold_313-snap-gene-0.153

22. aspartate semialdehyde transport, chloroplast (ASPSAth)
   L-Aspartate 4-semialdehyde [cytoplasm] <-> L-Aspartate 4-semialdehyde [chloroplast]

23. CMP transport via diffusion, chloroplast (CMPth)
   CMP [cytoplasm] <-> CMP [chloroplast]

24. CO2 chloroplast transport (CO2th)
   CO2 [cytoplasm] -> CO2 [chloroplast]

25. CoA transporter, chloroplast (COAth)
   CoA [cytoplasm] <-> CoA [chloroplast]

26. CTP transport via diffusion, chloroplast (CTPth)
   CTP [cytoplasm] <-> CTP [chloroplast]

27. cysteine transport, chloroplast (CYSth)
   L-Cysteine [cytoplasm] <-> L-Cysteine [chloroplast]

28. dimethylallyl-diphosphate transport (DMPPth)
   Dimethylallyl diphosphate [chloroplast] <-> Dimethylallyl diphosphate [cytoplasm]

29. ethanol transport to chloroplast (diffusion) (ETOHth)
   Ethanol [cytoplasm] <-> Ethanol [chloroplast]

30. beta-fructose 6-phosphate transport, chloroplast (F6PBth)
   beta-D-Fructose 6-phosphate [chloroplast] -> beta-D-Fructose 6-phosphate [cytoplasm]

31. fatty acid transport (16:0) (FA160h)
   Hexadecanoate (n-C16:0) [chloroplast] <-> Hexadecanoate (n-C16:0) [cytoplasm]

32. fatty acid transport (16:1(9Z)) (FA1619Zh)
   Hexadecenoate (16:1(9Z)) [chloroplast] <-> Hexadecenoate (16:1(9Z)) [cytoplasm]

33. fatty acid transport (18:0) (FA180h)
   octadecanoate (n-C18:0) [chloroplast] <-> octadecanoate (n-C18:0) [cytoplasm]

34. fatty acid transport (18:1(11Z)) (FA18111Zh)
   octadecenoate (18:1(11Z)) [chloroplast] <-> octadecenoate (18:1(11Z)) [cytoplasm]

35. fatty acid transport (18:1(9Z)) (FA1819Zh)
   octadecenoate (18:1(9Z)) [chloroplast] <-> octadecenoate (18:1(9Z)) [cytoplasm]

36. FADH2 transport, chloroplast (FADH2th)
   FADH2 [cytoplasm] <-> FADH2 [chloroplast]

37. FAD transport by free diffusion, chloroplast (FADth)
   FAD [chloroplast] -> FAD [cytoplasm]

38. ferrous iron transport, chloroplast (FE2th)
   Fe2+ [cytoplasm] -> Fe2+ [chloroplast]
   Genes: maker_Scaffold_2217-augustus-gene-0.12 or maker_Scaffold_225-augustus-gene-0.204 or maker_Scaffold_1709-augustus-gene-0.27 or maker_Scaffold_336-snap-gene-0.66

39. ferric iron transport (ABC-type), chloroplast (FE3abch), EC 3.6.3.30
   ATP [cytoplasm] + Fe3+ [cytoplasm] + H2O [cytoplasm] -> ADP [cytoplasm] + Fe3+ [chloroplast] + H+ [cytoplasm] + Phosphate [cytoplasm]
   Genes: genemark_Scaffold_1758-abinit-gene-0.4 and maker_Scaffold_325-snap-gene-0.220

40. formate transport out via proton symport, chloroplast (FORthi)
   Formate [chloroplast] + H+ [chloroplast] -> Formate [cytoplasm] + H+ [cytoplasm]
   Genes: maker_Scaffold_134-augustus-gene-0.162

41. farnesyl pyrophosphate transport (FRDPth)
   trans,trans-Farnesyl diphosphate [chloroplast] <-> trans,trans-Farnesyl diphosphate [cytoplasm]

42. Galactose:H+ symporter, chloroplast (GALth)
   D-Galactose [cytoplasm] + H+ [cytoplasm] <-> D-Galactose [chloroplast] + H+ [chloroplast]
   Genes: genemark_Scaffold_435-abinit-gene-0.33

43. Vacuolar amino acid transporter (gln-L), chloroplast (GLNth)
   L-Glutamine [cytoplasm] + H+ [cytoplasm] <-> L-Glutamine [chloroplast] + H+ [chloroplast]
   Genes: genemark_Scaffold_637-abinit-gene-0.24

44. Glutamate:gamma-aminobutyrate antiporter, chloroplast irreversible (GLU4ABUTthi)
   4-Aminobutanoate [cytoplasm] + L-Glutamate [chloroplast] -> 4-Aminobutanoate [chloroplast] + L-Glutamate [cytoplasm]
   Genes: maker_Scaffold_97-snap-gene-0.144 or maker_Scaffold_361-snap-gene-0.76

45. Glutamate:Na+ symporter, chloroplast (GLUNA1th)
   L-Glutamate [chloroplast] + Sodium [chloroplast] -> L-Glutamate [cytoplasm] + Sodium [cytoplasm]
   Genes: maker_Scaffold_97-snap-gene-0.144 or maker_Scaffold_361-snap-gene-0.76

46. Amino acid transporter (glu-L), chloroplast (GLUth)
   L-Glutamate [chloroplast] + H+ [chloroplast] -> L-Glutamate [cytoplasm] + H+ [cytoplasm]
   Genes: maker_Scaffold_313-snap-gene-0.153

47. glycerol 3-phosphate transport (chloroplast) (GLYC3Pth)
   Glycerol 3-phosphate [chloroplast] -> Glycerol 3-phosphate [cytoplasm]
   Genes: genemark_Scaffold_187-abinit-gene-0.13

48. glycolate transport, chloroplast (GLYCLTth)
   Glycolate [cytoplasm] <-> Glycolate [chloroplast]

49. Glycerol:H+ symporter, chloroplast (GLYCth)
   Glycerol [cytoplasm] + H+ [cytoplasm] <-> Glycerol [chloroplast] + H+ [chloroplast]

50. Neutral amino acid transporter (gly), chloroplast (GLYNA1th)
   Glycine [cytoplasm] + Sodium [cytoplasm] <-> Glycine [chloroplast] + Sodium [chloroplast]
   Genes: genemark_Scaffold_243-abinit-gene-0.28

51. Amino acid transporter (gly), chloroplast (GLYth)
   Glycine [cytoplasm] + H+ [cytoplasm] <-> Glycine [chloroplast] + H+ [chloroplast]
   Genes: maker_Scaffold_97-snap-gene-0.144

52. geranyl pyrophosphate transport (GRDPth)
   Geranyl diphosphate [chloroplast] <-> Geranyl diphosphate [cytoplasm]

53. H2O transport, chloroplast (H2Oth)
   H2O [chloroplast] -> H2O [cytoplasm]
   Genes: maker_Scaffold_899-augustus-gene-0.126

54. hydrogen transport, chloroplast (H2th)
   H2 [cytoplasm] <-> H2 [chloroplast]

55. homocysteine transport, chloropalst (HCYSth)
   L-Homocysteine [cytoplasm] <-> L-Homocysteine [chloroplast]

56. homogentisate transport (HGENTISth)
   Homogentisate [cytoplasm] <-> Homogentisate [chloroplast]

57. Amino acid transporter (his-L), chloroplast (HISth)
   H+ [cytoplasm] + L-Histidine [cytoplasm] <-> H+ [chloroplast] + L-Histidine [chloroplast]
   Genes: maker_Scaffold_97-snap-gene-0.144

58. Vacuolar amino acid transporter (ile-L), chloroplast (ILEth)
   H+ [cytoplasm] + L-Isoleucine [cytoplasm] <-> H+ [chloroplast] + L-Isoleucine [chloroplast]
   Genes: genemark_Scaffold_637-abinit-gene-0.24

59. IMP transport, chloroplast (IMPth)
   IMP [cytoplasm] <-> IMP [chloroplast]

60. isopentenyl-diphosphate transport (IPDPth)
   Isopentenyl diphosphate [chloroplast] <-> Isopentenyl diphosphate [cytoplasm]

61. Vacuolar amino acid transporter (leu-L), chloroplast (LEUth)
   H+ [cytoplasm] + L-Leucine [cytoplasm] <-> H+ [chloroplast] + L-Leucine [chloroplast]
   Genes: genemark_Scaffold_637-abinit-gene-0.24

62. linoleic acid transport, chloroplast (LNLCth)
   linoleic acid (all cis C18:2) n-6 [cytoplasm] <-> linoleic acid (all cis C18:2) n-6 [chloroplast]
   Genes: genemark_Scaffold_1057-abinit-gene-0.17

63. mannose transport, chloroplast (MANth)
   D-Mannose [cytoplasm] <-> D-Mannose [chloroplast]

64. 5,10-Methenyltetrahydrofolate uptake carrier, chloroplast (METHFth)
   H+ [cytoplasm] + 5,10-Methenyltetrahydrofolate [cytoplasm] <-> H+ [chloroplast] + 5,10-Methenyltetrahydrofolate [chloroplast]
   Genes: maker_Scaffold_300-augustus-gene-0.50

65. Divalent cation (Mg2+) transport system, chloroplast (MG2th)
   Magnesium [cytoplasm] <-> Magnesium [chloroplast]

66. Na+-translocating F-type ATPase, chloroplast (NA1ATPaseh), EC 3.6.3.15, 3.6.3.7
   ATP [chloroplast] + H2O [chloroplast] + Sodium [chloroplast] -> ADP [chloroplast] + H+ [chloroplast] + Sodium [cytoplasm] + Phosphate [chloroplast]
   Genes: maker_Scaffold_930-augustus-gene-0.14

67. Na+/H+ antiporter, chloroplast (NA1Hth)
   H+ [chloroplast] + Sodium [cytoplasm] <-> H+ [cytoplasm] + Sodium [chloroplast]
   Genes: maker_Scaffold_208-augustus-gene-0.149

68. Voltage-sensitive Na+ channel, chloroplast (NA1th)
   Sodium [cytoplasm] <-> Sodium [chloroplast]
   Genes: maker_Scaffold_141-augustus-gene-0.146

69. nadh transport, chloroplast (NADHth)
   NADH [cytoplasm] <-> NADH [chloroplast]

70. NADPH transport (NADPHth)
   NADPH [chloroplast] -> NADPH [cytoplasm]

71. NADP transport  by free diffusion, chloroplast (NADPth)
   NADP+ [cytoplasm] <-> NADP+ [chloroplast]

72. nad transport, chloroplast (NADth)
   NAD+ [cytoplasm] -> NAD+ [chloroplast]

73. ammonia transport, chloroplast (NH4th)
   H+ [cytoplasm] + Ammonium [cytoplasm] <-> H+ [chloroplast] + Ammonium [chloroplast]

74. nitrite transport, chloroplast (NO2th)
   Nitrite [cytoplasm] <-> Nitrite [chloroplast]
   Genes: maker_Scaffold_390-augustus-gene-0.114

75. O2 transport (diffusion), chloroplast (O2thr)
   O2 [cytoplasm] <-> O2 [chloroplast]

76. PAPS:PAP antiporter, chloroplast (PAPSPAPthr)
   Adenosine 3',5'-bisphosphate [cytoplasm] + 3'-Phosphoadenylyl sulfate [chloroplast] <-> Adenosine 3',5'-bisphosphate [chloroplast] + 3'-Phosphoadenylyl sulfate [cytoplasm]
   Genes: augustus_masked_Scaffold_1290-abinit-gene-0.1 or maker_Scaffold_807-augustus-gene-0.100

77. Phosphoenolpyruvate:Pi antiporter, chloroplast (PEPPIth)
   Phosphoenolpyruvate [cytoplasm] + Phosphate [chloroplast] -> Phosphoenolpyruvate [chloroplast] + Phosphate [cytoplasm]
   Genes: maker_Scaffold_469-augustus-gene-0.50 or maker_Scaffold_807-augustus-gene-0.96

78. protoheme transport (chloroplast) (PHEMEth)
   Protoheme [chloroplast] <-> Protoheme [cytoplasm]

79. phenylalanine transport, chloroplast (PHEth)
   L-Phenylalanine [cytoplasm] <-> L-Phenylalanine [chloroplast]

80. Pi:Na+ symporter, chloroplast (PINA1th)
   Sodium [chloroplast] + Phosphate [chloroplast] -> Sodium [cytoplasm] + Phosphate [cytoplasm]
   Genes: genemark_Scaffold_132-abinit-gene-0.10 or maker_Scaffold_210-snap-gene-0.15

81. palmitoyl-CoA transport (chloroplast) (PMTCOAth)
   Palmitoyl-CoA (n-C16:0CoA) [cytoplasm] <-> Palmitoyl-CoA (n-C16:0CoA) [chloroplast]

82. propanoate transport, chloroplast (PPAth)
   Propionate (n-C3:0) [cytoplasm] <-> Propionate (n-C3:0) [chloroplast]

83. propanoyl-CoA transport, chloroplast (PPCOAth)
   Propanoyl-CoA [cytoplasm] <-> Propanoyl-CoA [chloroplast]

84. prephenate transport, chloroplast (PPHNth)
   Prephenate [cytoplasm] <-> Prephenate [chloroplast]

85. PPI chloroplast transport (PPIth)
   H+ [chloroplast] + Diphosphate [chloroplast] -> Diphosphate [cytoplasm]

86. putrecine:proton antiporter (reversible), chloroplast (PTRCthr)
   H+ [chloroplast] + Putrescine [cytoplasm] <-> H+ [cytoplasm] + Putrescine [chloroplast]
   Genes: maker_Scaffold_782-augustus-gene-0.24 or maker_Scaffold_234-augustus-gene-0.204

87. pyruvate transport by free diffusion, chloroplast (PYRth)
   Pyruvate [cytoplasm] <-> Pyruvate [chloroplast]

88. Ribose 5-phosphate exchange, chloroplast (R5Pth)
   alpha-D-Ribose 5-phosphate [cytoplasm] <-> alpha-D-Ribose 5-phosphate [chloroplast]

89. riboflavin transport, chloroplast (RIBFLVth)
   Riboflavin [cytoplasm] <-> Riboflavin [chloroplast]

90. Neutral amino acid transporter (ser-L), chloroplast (SERNA1th)
   Sodium [cytoplasm] + L-Serine [cytoplasm] <-> Sodium [chloroplast] + L-Serine [chloroplast]
   Genes: genemark_Scaffold_243-abinit-gene-0.28

91. Amino acid transporter (ser-L), chloroplast (SERth)
   H+ [cytoplasm] + L-Serine [cytoplasm] <-> H+ [chloroplast] + L-Serine [chloroplast]
   Genes: maker_Scaffold_97-snap-gene-0.144

92. sulfolipid transport (18:1(11Z)/16:0) (SQDG18111Z160th)
   Sulfoquinovosyldiacylglycerol (1-(11Z)-octadecenoyl,2-hexadecanoyl, 18:1(11Z)/16:0) [chloroplast] <-> Sulfoquinovosyldiacylglycerol (1-(11Z)-octadecenoyl,2-hexadecanoyl, 18:1(11Z)/16:0) [cytoplasm]

93. sulfolipid transport (18:1(9Z)/16:0) (SQDG1819Z160th)
   Sulfoquinovosyldiacylglycerol (1-(9Z)-octadecenoyl,2-hexadecanoyl, 18:1(9Z)/16:0) [chloroplast] <-> Sulfoquinovosyldiacylglycerol (1-(9Z)-octadecenoyl,2-hexadecanoyl, 18:1(9Z)/16:0) [cytoplasm]

94. succinate-fumarate antiport, chloroplast (SUCFUMthr)
   Fumarate [chloroplast] + Succinate [cytoplasm] <-> Fumarate [cytoplasm] + Succinate [chloroplast]

95. Neutral amino acid transporter (thr-L), chloroplast (THRNA1th)
   Sodium [cytoplasm] + L-Threonine [cytoplasm] <-> Sodium [chloroplast] + L-Threonine [chloroplast]
   Genes: genemark_Scaffold_243-abinit-gene-0.28

96. Amino acid transporter (thr-L), chloroplast (THRth)
   H+ [cytoplasm] + L-Threonine [cytoplasm] <-> H+ [chloroplast] + L-Threonine [chloroplast]
   Genes: maker_Scaffold_97-snap-gene-0.144

97. Tryptophan permease, chloroplast (TRPth)
   H+ [cytoplasm] + L-Tryptophan [cytoplasm] <-> H+ [chloroplast] + L-Tryptophan [chloroplast]
   Genes: genemark_Scaffold_637-abinit-gene-0.24

98. Thiosulfate porter, chloroplast (TSULth), EC 3.6.3.25
   ATP [cytoplasm] + H2O [cytoplasm] + Thiosulfate [cytoplasm] -> ADP [cytoplasm] + H+ [cytoplasm] + Phosphate [cytoplasm] + Thiosulfate [chloroplast]
   Genes: genemark_Scaffold_1758-abinit-gene-0.4 and maker_Scaffold_325-snap-gene-0.220

99. Tyrosine permease, chloroplast (TYRth)
   H+ [cytoplasm] + L-Tyrosine [cytoplasm] <-> H+ [chloroplast] + L-Tyrosine [chloroplast]
   Genes: genemark_Scaffold_637-abinit-gene-0.24

100. UDP-glucose antiporter, chloroplast (UDPGth)
   UDP [chloroplast] + UDP-glucose [cytoplasm] <-> UDP [cytoplasm] + UDP-glucose [chloroplast]
   Genes: maker_Scaffold_1899-augustus-gene-0.9

101. UDP transport via diffusion, chloroplast (UDPth)
   UDP [cytoplasm] <-> H+ [chloroplast] + UDP [chloroplast]

102. Amino acid transporter (val-L), chloroplast (VALth)
   H+ [cytoplasm] + L-Valine [cytoplasm] <-> H+ [chloroplast] + L-Valine [chloroplast]
   Genes: maker_Scaffold_97-snap-gene-0.144

103. AKG/malate antiport (AKGMALth)
   2-Oxoglutarate [cytoplasm] + L-Malate [chloroplast] <-> 2-Oxoglutarate [chloroplast] + L-Malate [cytoplasm]
   Genes: augustus_masked_Scaffold_1124-abinit-gene-0.6 or maker_Scaffold_1571-augustus-gene-0.54

104. malate/glutamate antiport (MALGLUth)
   L-Glutamate [chloroplast] + L-Malate [cytoplasm] -> L-Glutamate [cytoplasm] + L-Malate [chloroplast]
   Genes: augustus_masked_Scaffold_1124-abinit-gene-0.6 or maker_Scaffold_1571-augustus-gene-0.54

105. malate/oxaloacetate shuttle, chloroplast (MALOAAth)
   L-Malate [chloroplast] + Oxaloacetate [cytoplasm] -> L-Malate [cytoplasm] + Oxaloacetate [chloroplast]

106. UDP-galactose:UMP antiporter, chloroplast (UDPGALth)
   UDP-galactose [cytoplasm] + UMP [chloroplast] <-> UDP-galactose [chloroplast] + UMP [cytoplasm]
   Genes: maker_Scaffold_1899-augustus-gene-0.9

107. UMP transport via diffusion, chloroplast (UMPth)
   UMP [cytoplasm] <-> H+ [chloroplast] + UMP [chloroplast]

Genes: maker_Scaffold_645-augustus-gene-0.44, maker_Scaffold_1412-snap-gene-0.71, augustus_masked_Scaffold_1124-abinit-gene-0.6, maker_Scaffold_1571-augustus-gene-0.54, maker_Scaffold_1611-augustus-gene-0.43, maker_Scaffold_313-snap-gene-0.153, maker_Scaffold_2217-augustus-gene-0.12, maker_Scaffold_225-augustus-gene-0.204, maker_Scaffold_1709-augustus-gene-0.27, maker_Scaffold_336-snap-gene-0.66, genemark_Scaffold_1758-abinit-gene-0.4, maker_Scaffold_325-snap-gene-0.220, maker_Scaffold_134-augustus-gene-0.162, genemark_Scaffold_435-abinit-gene-0.33, genemark_Scaffold_637-abinit-gene-0.24, maker_Scaffold_97-snap-gene-0.144, maker_Scaffold_361-snap-gene-0.76, genemark_Scaffold_187-abinit-gene-0.13, genemark_Scaffold_243-abinit-gene-0.28, maker_Scaffold_899-augustus-gene-0.126, genemark_Scaffold_1057-abinit-gene-0.17, maker_Scaffold_300-augustus-gene-0.50, maker_Scaffold_930-augustus-gene-0.14, maker_Scaffold_208-augustus-gene-0.149, maker_Scaffold_141-augustus-gene-0.146, maker_Scaffold_390-augustus-gene-0.114, augustus_masked_Scaffold_1290-abinit-gene-0.1, maker_Scaffold_807-augustus-gene-0.100, maker_Scaffold_469-augustus-gene-0.50, maker_Scaffold_807-augustus-gene-0.96, genemark_Scaffold_132-abinit-gene-0.10, maker_Scaffold_210-snap-gene-0.15, maker_Scaffold_782-augustus-gene-0.24, maker_Scaffold_234-augustus-gene-0.204, maker_Scaffold_1899-augustus-gene-0.9